AGORA2 Staphylococcus aureus subsp aureus 21259: Fructose and mannose metabolism
Organism: Staphylococcus aureus subsp aureus 21259
6 reactions and 5 genes.

reaction | equation | compartment | EC | gene rule | PMID
FBA2: D-Fructose 1-Phosphate D-Glyceraldehyde-3-Phosphate-Lyase | D-Fructose 1-phosphate <=> Dihydroxyacetone phosphate + D-Glyceraldehyde | cytosol | 4.1.2.13 | SA21259_RS07295 | -
HEX4: Hexokinase (D-Mannose:ATP) | ATP + D-Mannose => ADP + H+ + D-Mannose 6-phosphate | cytosol | 2.7.1.1, 2.7.1.7 | - | -
MAN6PI: Mannose-6-Phosphate Isomerase | D-Mannose 6-phosphate <=> D-Fructose 6-phosphate | cytosol | 5.3.1.8 | SA21259_RS15475 or SA21259_RS15810 | -
M1PD: mannitol-1-phosphate 5-dehydrogenase | D-Mannitol 1-phosphate + NAD+ <=> D-Fructose 6-phosphate + H+ + NADH | cytosol | 1.1.1.17 | - | -
PMANM: Phosphomannomutase | D-Mannose 1-phosphate <=> D-Mannose 6-phosphate | cytosol | 5.4.2.8 | SA21259_RS13365 | -
HEX7: Hexokinase (D-Fructose:ATP) | ATP + D-Fructose => ADP + D-Fructose 6-phosphate + H+ | cytosol | 2.7.1.1, 2.7.1.4 | SA21259_RS04340 | -